A KEGG organism pathway
Organism: Helicobacter pylori SouthAfrica7 (Prokaryotes > Bacteria > Campylobacterota > Helicobacter)
The steps and any description are KEGG's general ones. This genome's genes are matched to them by orthology.

[Reaction sequence 1 (genes listed for only part of it)]
Step 1: 3-Phospho-D-glycerate => 3-Phosphonooxypyruvate. 3-Phospho-D-glycerate + NAD+ <=> 3-Phosphonooxypyruvate + NADH + H+ (R01513, EC 1.1.1.95). Catalysed by D-3-phosphoglycerate dehydrogenase / 2-oxoglutarate reductase: HPSA_05110.
Step 2: 3-Phosphonooxypyruvate => O-Phospho-L-serine. Reaction R04173. No gene is listed for this step.
Step 3: O-Phospho-L-serine => L-Serine. O-Phospho-L-serine + H2O <=> L-Serine + Orthophosphate (R00582, EC 3.1.3.3). Catalysed by phosphoserine phosphatase: HPSA_03085.

[Reaction sequence 2 (genes listed for only part of it)]
Step 1: Formaldehyde => Glycerone. Reaction R01440. No gene is listed for this step.
Step 2: Glycerone => Glycerone phosphate. Reaction R01011. No gene is listed for this step.
Step 3: Glycerone phosphate <=> D-Fructose 1,6-bisphosphate. D-Fructose 1,6-bisphosphate <=> Glycerone phosphate + D-Glyceraldehyde 3-phosphate (R01068, EC 4.1.2.13). Catalysed by fructose-bisphosphate aldolase, class II: HPSA_00895.
Step 4: D-Fructose 1,6-bisphosphate => D-Fructose 6-phosphate. D-Fructose 1,6-bisphosphate + H2O <=> D-Fructose 6-phosphate + Orthophosphate (R00762, EC 3.1.3.11). Catalysed by fructose-1,6-bisphosphatase I: HPSA_07430.

[Further reactions]
* Glycine => L-Serine. 5,10-Methylenetetrahydrofolate + Glycine + H2O <=> Tetrahydrofolate + L-Serine (R00945, EC 2.1.2.1). Catalysed by glycine hydroxymethyltransferase: HPSA_00930.
* 2-Phospho-D-glycerate <=> Phosphoenolpyruvate. 2-Phospho-D-glycerate <=> Phosphoenolpyruvate + H2O (R00658, EC 4.2.1.11). Catalysed by enolase 1/2/3: eno (HPSA_00780).
* Acetate <=> Acetyl phosphate. ATP + Acetate <=> ADP + Acetyl phosphate (R00315, EC 2.7.2.1). Catalysed by acetate kinase: HPSA_04385.
* Acetyl phosphate <=> Acetyl-CoA. Acetyl-CoA + Orthophosphate <=> CoA + Acetyl phosphate (R00230, EC 2.3.1.8). Catalysed by phosphate acetyltransferase: HPSA_04390.
* L-Serine => 5,10-Methylenetetrahydromethanopterin. L-Serine + 5,6,7,8-Tetrahydromethanopterin <=> 5,10-Methylenetetrahydromethanopterin + Glycine + H2O (R09099, EC 2.1.2.1). Catalysed by glycine hydroxymethyltransferase: HPSA_00930.
* 2-Phospho-D-glycerate <=> 3-Phospho-D-glycerate (R01518, EC 5.4.2.12). Catalysed by 2,3-bisphosphoglycerate-independent phosphoglycerate mutase: HPSA_04890.
* Acetyl-CoA => Pyruvate. 2 Reduced ferredoxin + Acetyl-CoA + CO2 + 2 H+ <=> 2 Oxidized ferredoxin + Pyruvate + CoA (R01196, EC 1.2.7.1). Catalysed by pyruvate ferredoxin oxidoreductase alpha subunit: porA (HPSA_05400); pyruvate ferredoxin oxidoreductase beta subunit: HPSA_05405; pyruvate ferredoxin oxidoreductase delta subunit: porD (HPSA_05395).
* Pyruvate => Phosphoenolpyruvate. ATP + Pyruvate + H2O <=> AMP + Phosphoenolpyruvate + Orthophosphate (R00199, EC 2.7.9.2). Catalysed by pyruvate, water dikinase: HPSA_00610.
* Trimethylamine N-oxide => Trimethylamine. Trimethylamine + 2 Ferricytochrome c + H2O <=> Trimethylamine N-oxide + 2 Ferrocytochrome c + 2 H+ (R02560, EC 1.7.2.3). Catalysed by trimethylamine-N-oxide reductase (cytochrome c): HPSA_05060.

This pathway is Methane metabolism - Helicobacter pylori SouthAfrica7.
KEGG pathway hes00680
Class: Metabolism > Energy metabolism
